A KEGG organism pathway
Organism: Trachemys scripta elegans (red-eared slider) (Eukaryotes > Animals > Reptiles > Testudines) (part 6 of 14)
Genes are placed on KEGG's reference pathway by orthology. The organism may not use every step.

Reaction sequence 88:
Step 7: 14-Demethyllanosterol <=> 4alpha-Methylzymosterol-4-carboxylate. 14-Demethyllanosterol + 6 Ferrocytochrome b5 + 3 Oxygen + 6 H+ <=> 4alpha-Methylzymosterol-4-carboxylate + 6 Ferricytochrome b5 + 4 H2O (R07509, EC 1.14.18.9). Catalysed by methylsterol monooxygenase: MSMO1 (117878139).
Step 8: 4alpha-Methylzymosterol-4-carboxylate <=> 3-Keto-4-methylzymosterol. 4alpha-Methylzymosterol-4-carboxylate + NADP+ <=> 3-Keto-4-methylzymosterol + NADPH + H+ + CO2 (R07494, EC 1.1.1.170). Catalysed by sterol-4alpha-carboxylate 3-dehydrogenase (decarboxylating): NSDHL (117882424).
Step 9: 3-Keto-4-methylzymosterol <=> 4alpha-Methylzymosterol. 3-Keto-4-methylzymosterol + NADPH + H+ <=> 4alpha-Methylzymosterol + NADP+ (R07495, EC 1.1.1.270). Catalysed by 17beta-estradiol 17-dehydrogenase / 3beta-hydroxysteroid 3-dehydrogenase: HSD17B7 (117881449).
Step 10: 4alpha-Methylzymosterol <=> 4alpha-Carboxy-5alpha-cholesta-8,24-dien-3beta-ol. 4alpha-Methylzymosterol + 6 Ferrocytochrome b5 + 3 Oxygen + 6 H+ <=> 4alpha-Carboxy-5alpha-cholesta-8,24-dien-3beta-ol + 6 Ferricytochrome b5 + 4 H2O (R12403, EC 1.14.18.9). Catalysed by methylsterol monooxygenase: MSMO1.
Step 11: 4alpha-Carboxy-5alpha-cholesta-8,24-dien-3beta-ol <=> Zymosterone. 4alpha-Carboxy-5alpha-cholesta-8,24-dien-3beta-ol + NADP+ <=> Zymosterone + NADPH + H+ + CO2 (R12404, EC 1.1.1.170). Catalysed by sterol-4alpha-carboxylate 3-dehydrogenase (decarboxylating): NSDHL.
Step 12: Zymosterone <=> Zymosterol. Zymosterone + NADPH + H+ <=> Zymosterol + NADP+ (R12405, EC 1.1.1.270). Catalysed by 17beta-estradiol 17-dehydrogenase / 3beta-hydroxysteroid 3-dehydrogenase: HSD17B7.
Step 13: Zymosterol <=> 5alpha-Cholest-8-en-3beta-ol. Zymosterol + NADPH + H+ <=> 5alpha-Cholest-8-en-3beta-ol + NADP+ (R07498, EC 1.3.1.72). Catalysed by Delta24-sterol reductase: DHCR24 (117881797).
Step 14: 5alpha-Cholest-8-en-3beta-ol <=> Lathosterol. Lathosterol <=> 5alpha-Cholest-8-en-3beta-ol (R03353, EC 5.3.3.5). Catalysed by cholestenol Delta-isomerase: EBP (117889113).
Step 15: Lathosterol <=> 7-Dehydrocholesterol. Lathosterol + 2 Ferrocytochrome b5 + Oxygen + 2 H+ <=> 7-Dehydrocholesterol + 2 Ferricytochrome b5 + 2 H2O (R07215, EC 1.14.19.20). Catalysed by Delta7-sterol 5-desaturase: SC5D (117868480).
Step 16: 7-Dehydrocholesterol <=> Cholesterol. Cholesterol + NAD+ <=> 7-Dehydrocholesterol + NADH + H+ (R01451, EC 1.3.1.21). Catalysed by 7-dehydrocholesterol reductase: DHCR7 (117877048). Alternatively: Cholesterol + NADP+ <=> 7-Dehydrocholesterol + NADPH + H+ (R01456, EC 1.3.1.21). Catalysed by 7-dehydrocholesterol reductase: DHCR7.

Reaction sequence 89:
Step 1: Acetyl-CoA + Oxaloacetate <=> Citrate. Reaction R00351 (CS), as in step 1 of reaction sequence 16.
Step 2: Citrate <=> Isocitrate. Reaction R01325 (ACO1, ACO2), as in step 2 of reaction sequence 16. Then: Reaction R01900 (ACO1, ACO2), as in step 2 of reaction sequence 16. Alternatively: Reaction R01324 (ACO1, ACO2), as in step 2 of reaction sequence 16.
Step 3: Isocitrate <=> 2-Oxoglutarate. Reaction R01899 (IDH2, IDH1), as in step 3 of reaction sequence 16. Then: Reaction R00268 (IDH2, IDH1), as in step 3 of reaction sequence 16. Alternatively: Reaction R00267 (IDH2, IDH1), as in step 3 of reaction sequence 16. Alternatively: Reaction R00709 (IDH3B, IDH3A), as in step 3 of reaction sequence 16.
Step 4: 2-Oxoglutarate + Enzyme N6-(lipoyl)lysine => [Dihydrolipoyllysine-residue succinyltransferase] S-succinyldihydrolipoyllysine. 2-Oxoglutarate + Thiamin diphosphate <=> 3-Carboxy-1-hydroxypropyl-ThPP + CO2 (R00621, EC 1.2.4.2). Catalysed by 2-oxoglutarate dehydrogenase E1 component: OGDH (117872808), OGDHL (117880627). Then: 3-Carboxy-1-hydroxypropyl-ThPP + Enzyme N6-(lipoyl)lysine <=> [Dihydrolipoyllysine-residue succinyltransferase] S-succinyldihydrolipoyllysine + Thiamin diphosphate (R03316, EC 1.2.4.2). Catalysed by 2-oxoglutarate dehydrogenase E1 component: OGDH, OGDHL. Alternatively: 2-Oxoglutarate + Enzyme N6-(lipoyl)lysine <=> [Dihydrolipoyllysine-residue succinyltransferase] S-succinyldihydrolipoyllysine + CO2 (R01700, EC 1.2.4.2). Catalysed by 2-oxoglutarate dehydrogenase E1 component: OGDH, OGDHL.
Step 5: [Dihydrolipoyllysine-residue succinyltransferase] S-succinyldihydrolipoyllysine => Succinyl-CoA + Enzyme N6-(dihydrolipoyl)lysine. Succinyl-CoA + Enzyme N6-(dihydrolipoyl)lysine <=> CoA + [Dihydrolipoyllysine-residue succinyltransferase] S-succinyldihydrolipoyllysine (R02570, EC 2.3.1.61). Catalysed by 2-oxoglutarate dehydrogenase E2 component (dihydrolipoamide succinyltransferase): DLST.
Step 6: Enzyme N6-(dihydrolipoyl)lysine <=> Enzyme N6-(lipoyl)lysine. Reaction R07618 (DLD), as in step 7 of reaction sequence 9.
Step 7: Succinyl-CoA <=> Succinate. GTP + Succinate + CoA <=> GDP + Orthophosphate + Succinyl-CoA (R00432, EC 6.2.1.4). Catalysed by succinyl-CoA synthetase alpha subunit: SUCLG1 (117877780); succinyl-CoA synthetase beta subunit: SUCLA2 (117870965), SUCLG2 (117880063). Alternatively: ITP + Succinate + CoA <=> IDP + Orthophosphate + Succinyl-CoA (R00727, EC 6.2.1.4). Catalysed by succinyl-CoA synthetase alpha subunit: SUCLG1; succinyl-CoA synthetase beta subunit: SUCLA2, SUCLG2.
Step 8: Succinate <=> Fumarate. Quinone + Succinate <=> Hydroquinone + Fumarate (R02164, EC 1.3.5.1). Catalysed by succinate dehydrogenase (ubiquinone) flavoprotein subunit: SDHA (117872682); succinate dehydrogenase (ubiquinone) iron-sulfur subunit: SDHB (117867977); succinate dehydrogenase (ubiquinone) cytochrome b560 subunit: SDHC (117869573).
Step 9: Fumarate <=> (S)-Malate. (S)-Malate <=> Fumarate + H2O (R01082, EC 4.2.1.2). Catalysed by fumarate hydratase, class II: FH (117872683).
Step 10: (S)-Malate <=> Oxaloacetate. (S)-Malate + NAD+ <=> Oxaloacetate + NADH + H+ (R00342, EC 1.1.1.37). Catalysed by malate dehydrogenase: MDH1 (117874260); malate dehydrogenase: MDH2 (117867427).

Reaction sequence 90:
Step 1: L-Leucine <=> 4-Methyl-2-oxopentanoate. L-Leucine + 2-Oxoglutarate <=> 4-Methyl-2-oxopentanoate + L-Glutamate (R01090, EC 2.6.1.42). Catalysed by branched-chain amino acid aminotransferase: BCAT1 (117883235), BCAT2 (117888949).
Step 2: 4-Methyl-2-oxopentanoate + Enzyme N6-(lipoyl)lysine => [Dihydrolipoyllysine-residue (2-methylpropanoyl)transferase] S-(3-methylbutanoyl)dihydrolipoyllysine. 4-Methyl-2-oxopentanoate + Thiamin diphosphate <=> 3-Methyl-1-hydroxybutyl-ThPP + CO2 (R07601, EC 1.2.4.4). Catalysed by 2-oxoisovalerate dehydrogenase E1 component subunit beta: BCKDHB (117875151). Then: 3-Methyl-1-hydroxybutyl-ThPP + Enzyme N6-(lipoyl)lysine <=> [Dihydrolipoyllysine-residue (2-methylpropanoyl)transferase] S-(3-methylbutanoyl)dihydrolipoyllysine + Thiamin diphosphate (R07602, EC 1.2.4.4). Catalysed by 2-oxoisovalerate dehydrogenase E1 component subunit beta: BCKDHB.
Step 3: [Dihydrolipoyllysine-residue (2-methylpropanoyl)transferase] S-(3-methylbutanoyl)dihydrolipoyllysine <=> 3-Methylbutanoyl-CoA + Enzyme N6-(dihydrolipoyl)lysine. 3-Methylbutanoyl-CoA + Enzyme N6-(dihydrolipoyl)lysine <=> CoA + [Dihydrolipoyllysine-residue (2-methylpropanoyl)transferase] S-(3-methylbutanoyl)dihydrolipoyllysine (R04097, EC 2.3.1.168). Catalysed by 2-oxoisovalerate dehydrogenase E2 component (dihydrolipoyl transacylase): DBT (117882141).
Step 4: Enzyme N6-(dihydrolipoyl)lysine <=> Enzyme N6-(lipoyl)lysine. Reaction R07618 (DLD), as in step 7 of reaction sequence 9.
Step 5: From the product of step 3: 3-Methylbutanoyl-CoA <=> 3-Methylcrotonyl-CoA. 3-Methylbutanoyl-CoA + FAD <=> 3-Methylcrotonyl-CoA + FADH2 (R04095, EC 1.3.8.4, 1.3.8.7). Catalysed by acyl-CoA dehydrogenase: ACADM; isovaleryl-CoA dehydrogenase: IVD (117876723).
Step 6: 3-Methylcrotonyl-CoA <=> 3-Methylglutaconyl-CoA. ATP + 3-Methylcrotonyl-CoA + HCO3- <=> ADP + Orthophosphate + 3-Methylglutaconyl-CoA (R04138, EC 6.4.1.4). Catalysed by 3-methylcrotonyl-CoA carboxylase alpha subunit: MCCC1 (117882940); 3-methylcrotonyl-CoA carboxylase beta subunit: MCCC2 (117879010), 117881670.
Step 7: 3-Methylglutaconyl-CoA <=> (S)-3-Hydroxy-3-methylglutaryl-CoA. (S)-3-Hydroxy-3-methylglutaryl-CoA <=> 3-Methylglutaconyl-CoA + H2O (R02085, EC 4.2.1.18). Catalysed by methylglutaconyl-CoA hydratase: AUH (117879586).
Step 8: (S)-3-Hydroxy-3-methylglutaryl-CoA <=> Acetoacetate. (S)-3-Hydroxy-3-methylglutaryl-CoA <=> Acetyl-CoA + Acetoacetate (R01360, EC 4.1.3.4). Catalysed by hydroxymethylglutaryl-CoA lyase: HMGCL (117868292), HMGCLL1 (117875219).

Reaction sequence 91 (genes listed for only part of it):
Step 1: D-Ribulose 1,5-bisphosphate <=> 2-Phosphoglycolate + 3-Phospho-D-glycerate. Reaction R03140. No gene is listed for this step.
Step 2: 2-Phosphoglycolate <=> Glycolate. 2-Phosphoglycolate + H2O <=> Glycolate + Orthophosphate (R01334, EC 3.1.3.18). Catalysed by phosphoglycolate phosphatase: PGP (117883823).
Step 3: Glycolate + Oxygen <=> Glyoxylate + Hydrogen peroxide (R00475, EC 1.1.3.15). Catalysed by (S)-2-hydroxy-acid oxidase: HAO1 (117874214), HAO2 (117886283).
Step 4: Hydrogen peroxide => Oxygen. 2 Hydrogen peroxide <=> Oxygen + 2 H2O (R00009, EC 1.11.1.6). Catalysed by catalase: CAT (117877014).
Step 5: From the product of step 3: Glyoxylate + L-Glutamate <=> 2-Oxoglutarate + Glycine. Glycine + 2-Oxoglutarate <=> Glyoxylate + L-Glutamate (R00372, EC 2.6.1.44). Catalysed by alanine-glyoxylate transaminase / (R)-3-amino-2-methylpropionate-pyruvate transaminase: AGXT2 (117878828); alanine-glyoxylate transaminase / serine-glyoxylate transaminase / serine-pyruvate transaminase: AGXT (117882812).
- Alternative to step 5: Glyoxylate <=> Glycine. L-Alanine + Glyoxylate <=> Pyruvate + Glycine (R00369, EC 2.6.1.44). Catalysed by alanine-glyoxylate transaminase / (R)-3-amino-2-methylpropionate-pyruvate transaminase: AGXT2; alanine-glyoxylate transaminase / serine-glyoxylate transaminase / serine-pyruvate transaminase: AGXT.
Step 6: Glycine <=> L-Serine. Reaction R00945 (SHMT1), as in step 1 of reaction sequence 36.
Step 7: L-Serine + Glyoxylate <=> Hydroxypyruvate + Glycine (R00588, EC 2.6.1.45). Catalysed by alanine-glyoxylate transaminase / serine-glyoxylate transaminase / serine-pyruvate transaminase: AGXT.
Step 8: Hydroxypyruvate <=> D-Glycerate. D-Glycerate + NAD+ <=> Hydroxypyruvate + NADH + H+ (R01388, EC 1.1.1.81). Catalysed by glyoxylate/hydroxypyruvate reductase: 117879067, GRHPR (117879164). Alternatively: D-Glycerate + NADP+ <=> Hydroxypyruvate + NADPH + H+ (R01392, EC 1.1.1.79, 1.1.1.81). Catalysed by glyoxylate/hydroxypyruvate reductase: 117879067, GRHPR.
Step 9: D-Glycerate <=> 3-Phospho-D-glycerate. Reaction R01514. No gene is listed for this step.
Step 10: From the product of step 7: Glycine <=> Ammonia. Reaction R01221 (GLDC, DLD, AMT, 117878757, GCSH), as in step 4 of reaction sequence 51.

Reaction sequence 92 (genes listed for only part of it):
Step 1: GTP <=> Formamidopyrimidine nucleoside triphosphate. Reaction R00428 (117874365, GCH1), as in step 1 of reaction sequence 30.
Step 2: Formamidopyrimidine nucleoside triphosphate <=> 2,5-Diaminopyrimidine nucleoside triphosphate. Reaction R05046 (117874365, GCH1), as in step 2 of reaction sequence 30.
Step 3: 2,5-Diaminopyrimidine nucleoside triphosphate <=> 2,5-Diamino-6-(5'-triphosphoryl-3',4'-trihydroxy-2'-oxopentyl)-amino-4-oxopyrimidine. Reaction R05048 (117874365, GCH1), as in step 3 of reaction sequence 30.
Step 4: 2,5-Diamino-6-(5'-triphosphoryl-3',4'-trihydroxy-2'-oxopentyl)-amino-4-oxopyrimidine <=> 7,8-Dihydroneopterin 3'-triphosphate. Reaction R04639 (117874365, GCH1), as in step 4 of reaction sequence 30.
Step 5: 7,8-Dihydroneopterin 3'-triphosphate <=> Dihydroneopterin phosphate. Reaction R04638. No gene is listed for this step.
Step 6: Dihydroneopterin phosphate <=> 7,8-Dihydroneopterin. Reaction R04621. No gene is listed for this step.
- Alternative to steps 5-6: 7,8-Dihydroneopterin 3'-triphosphate <=> 7,8-Dihydroneopterin. 7,8-Dihydroneopterin 3'-triphosphate + 3 H2O <=> 7,8-Dihydroneopterin + 3 Orthophosphate (R04620, EC 3.1.3.1). Catalysed by alkaline phosphatase: ALPL (117867942), 117882668, 117883315.
Step 7: 7,8-Dihydroneopterin <=> 6-(Hydroxymethyl)-7,8-dihydropterin. Reaction R03504. No gene is listed for this step.
Step 8: 6-(Hydroxymethyl)-7,8-dihydropterin <=> 6-Hydroxymethyl-7,8-dihydropterin diphosphate. Reaction R03503. No gene is listed for this step.
Step 9: From the product of step 7: 6-(Hydroxymethyl)-7,8-dihydropterin <=> Dihydropteroate. Reaction R03066. No gene is listed for this step.
Step 10: From the product of step 8: 6-Hydroxymethyl-7,8-dihydropterin diphosphate <=> Dihydropteroate. Reaction R03067. No gene is listed for this step.
Step 11: Dihydropteroate <=> Dihydrofolate. ATP + Dihydropteroate + L-Glutamate <=> ADP + Orthophosphate + Dihydrofolate (R02237, EC 6.3.2.17). Catalysed by folylpolyglutamate synthase: FPGS (117889482).
Step 12: Dihydrofolate <=> Tetrahydrofolate. Tetrahydrofolate + NAD+ <=> Dihydrofolate + NADH + H+ (R00936, EC 1.5.1.3). Catalysed by dihydrofolate reductase: DHFR (117879248). Alternatively: Tetrahydrofolate + NADP+ <=> Dihydrofolate + NADPH + H+ (R00939, EC 1.5.1.3). Catalysed by dihydrofolate reductase: DHFR.

Reaction sequence 93 (genes listed for only part of it):
Step 1: UDP-glucose <=> UDP-glucuronate. Reaction R00286 (UGDH), as in step 2 of reaction sequence 23.
Step 2: UDP-glucuronate <=> beta-D-Glucuronoside. Reaction R01383 (117878009, 117884789), as in step 3 of reaction sequence 23.
Step 3: beta-D-Glucuronoside <=> D-Glucuronate. Reaction R01478 (GUSB, KL), as in step 4 of reaction sequence 23.
Step 4: D-Glucuronate <=> L-Gulonate. Reaction R01481 (AKR1A1), as in step 5 of reaction sequence 23.
Step 5: L-Gulonate <=> 3-Dehydro-L-gulonate. L-Gulonate + NAD+ <=> 3-Dehydro-L-gulonate + NADH + H+ (R02640, EC 1.1.1.45). Catalysed by L-gulonate 3-dehydrogenase: CRYL1 (117871124).
Step 6: 3-Dehydro-L-gulonate <=> L-Xylulose. 3-Dehydro-L-gulonate <=> L-Xylulose + CO2 (R01905, EC 4.1.1.34). Catalysed by dehydro-L-gulonate decarboxylase: BKGD (117871217).
Step 7: L-Xylulose <=> Xylitol. Reaction R01904. No gene is listed for this step.
Step 8: Xylitol <=> D-Xylulose. Xylitol + NAD+ <=> D-Xylulose + NADH + H+ (R01896, EC 1.1.1.14). Catalysed by L-iditol 2-dehydrogenase: SORD (117883698).
Step 9: D-Xylulose <=> D-Xylulose 5-phosphate. ATP + D-Xylulose <=> ADP + D-Xylulose 5-phosphate (R01639, EC 2.7.1.17). Catalysed by xylulokinase: XYLB (117872010).

Reaction sequence 94 (genes listed for only part of it):
Step 1: L-Tryptophan <=> L-Formylkynurenine. Reaction R00678 (TDO2, 117873036, 117873037), as in step 1 of reaction sequence 24.
Step 2: L-Formylkynurenine <=> L-Kynurenine. Reaction R01959 (AFMID), as in step 2 of reaction sequence 24.
Step 3: L-Kynurenine <=> 3-Hydroxy-L-kynurenine. Reaction R01960 (KMO), as in step 3 of reaction sequence 24.
Step 4: 3-Hydroxy-L-kynurenine <=> 3-Hydroxyanthranilate. Reaction R02668 (KYNU), as in step 4 of reaction sequence 24.
Step 5: 3-Hydroxyanthranilate <=> 2-Amino-3-carboxymuconate semialdehyde. Reaction R02665 (HAAO), as in step 5 of reaction sequence 24.
Step 6: 2-Amino-3-carboxymuconate semialdehyde <=> Quinolinate. Quinolinate + H2O <=> 2-Amino-3-carboxymuconate semialdehyde (R04293). Non-enzymatic.
Step 7: Quinolinate <=> Nicotinate D-ribonucleotide. Reaction R03348. No gene is listed for this step.
Step 8: Nicotinate D-ribonucleotide <=> Deamino-NAD+. ATP + Nicotinate D-ribonucleotide <=> Diphosphate + Deamino-NAD+ (R03005, EC 2.7.7.1, 2.7.7.18). Catalysed by nicotinamide mononucleotide adenylyltransferase: NMNAT1 (117867822), NMNAT2 (117881997).
Step 9: Deamino-NAD+ <=> NAD+. ATP + Deamino-NAD+ + L-Glutamine + H2O <=> AMP + Diphosphate + NAD+ + L-Glutamate (R00257, EC 6.3.5.1). Catalysed by NAD+ synthase (glutamine-hydrolysing): NADSYN1 (117877047).

Reaction sequence 95 (genes listed for only part of it):
Step 1: Propanoyl-CoA <=> Propenoyl-CoA. Electron-transferring flavoprotein + Propanoyl-CoA <=> Reduced electron-transferring flavoprotein + Propenoyl-CoA (R04432, EC 1.3.8.1). Catalysed by butyryl-CoA dehydrogenase: ACADS. Alternatively: Propanoyl-CoA + Oxygen <=> Propenoyl-CoA + Hydrogen peroxide (R12356, EC 1.3.3.6). Catalysed by acyl-CoA oxidase: ACOX3, ACOX1.
Step 2: Propenoyl-CoA <=> 3-Hydroxypropionyl-CoA. 3-Hydroxypropionyl-CoA <=> Propenoyl-CoA + H2O (R03045, EC 4.2.1.17). Catalysed by enoyl-CoA hydratase: ECHS1; enoyl-CoA hydratase / 3-hydroxyacyl-CoA dehydrogenase / 3,2-trans-enoyl-CoA isomerase: EHHADH; enoyl-CoA hydratase / long-chain 3-hydroxyacyl-CoA dehydrogenase: HADHA.
Step 3: 3-Hydroxypropionyl-CoA <=> 3-Hydroxypropanoate. 3-Hydroxypropanoate + CoA <=> 3-Hydroxypropionyl-CoA + H2O (R03158, EC 3.1.2.4). Catalysed by 3-hydroxyisobutyryl-CoA hydrolase: HIBCH (117884989).
Step 4: 3-Hydroxypropanoate <=> 3-Oxopropanoate. Reaction R01608. No gene is listed for this step.
Step 5: 3-Oxopropanoate <=> Acetyl-CoA. 3-Oxopropanoate + CoA + NAD+ <=> Acetyl-CoA + CO2 + NADH + H+ (R00705, EC 1.2.1.18, 1.2.1.27). Catalysed by malonate-semialdehyde dehydrogenase (acetylating) / methylmalonate-semialdehyde dehydrogenase: ALDH6A1 (117876406). Alternatively: 3-Oxopropanoate + CoA + NADP+ <=> Acetyl-CoA + CO2 + NADPH + H+ (R00706, EC 1.2.1.18). Catalysed by malonate-semialdehyde dehydrogenase (acetylating) / methylmalonate-semialdehyde dehydrogenase: ALDH6A1.

Reaction sequence 96 (genes listed for only part of it):
Step 1: Xanthine <=> Urate. Reaction R02103 (XDH), as in step 7 of reaction sequence 14. Alternatively: Reaction R02107 (XDH), as in step 7 of reaction sequence 14.
Step 2: Urate <=> 5-Hydroxyisourate. Urate + Oxygen + H2O <=> 5-Hydroxyisourate + Hydrogen peroxide (R02106, EC 1.7.3.3). Catalysed by urate oxidase: 117882030, 117882031.
Step 3: 5-Hydroxyisourate <=> 5-Hydroxy-2-oxo-4-ureido-2,5-dihydro-1H-imidazole-5-carboxylate. 5-Hydroxyisourate + H2O <=> 5-Hydroxy-2-oxo-4-ureido-2,5-dihydro-1H-imidazole-5-carboxylate (R06601, EC 3.5.2.17). Catalysed by 5-hydroxyisourate hydrolase: 117886736.
Step 4: 5-Hydroxy-2-oxo-4-ureido-2,5-dihydro-1H-imidazole-5-carboxylate <=> (S)-Allantoin. Reaction R06604. No gene is listed for this step.
Step 5: (S)-Allantoin <=> Allantoate. (S)-Allantoin + H2O <=> Allantoate (R02425, EC 3.5.2.5). Catalysed by allantoinase: 117882937.
Step 6: Allantoate <=> Urea. Allantoate + H2O <=> (S)-Ureidoglycolate + Urea (R02422, EC 3.5.3.4). Catalysed by allantoicase: ALLC (117875272).

Reaction sequence 97 (genes listed for only part of it):
Step 1: L-Glutamyl-tRNA(Glu) <=> (S)-4-Amino-5-oxopentanoate. Reaction R04109. No gene is listed for this step.
Step 2: (S)-4-Amino-5-oxopentanoate <=> 5-Aminolevulinate. Reaction R02272. No gene is listed for this step.
Step 3: 5-Aminolevulinate <=> Porphobilinogen. Reaction R00036 (ALAD), as in step 2 of reaction sequence 19.
Step 4: Porphobilinogen <=> Hydroxymethylbilane. Reaction R00084 (HMBS), as in step 3 of reaction sequence 19.
Step 5: Hydroxymethylbilane <=> Uroporphyrinogen III. Reaction R03165 (UROS), as in step 4 of reaction sequence 19.
Step 6: Uroporphyrinogen III <=> Coproporphyrinogen III. Reaction R03197 (UROD), as in step 5 of reaction sequence 19.
Step 7: Coproporphyrinogen III <=> Coproporphyrin III. Coproporphyrinogen III + 3 Oxygen <=> Coproporphyrin III + 3 Hydrogen peroxide (R04178, EC 1.3.3.15). Catalysed by protoporphyrinogen/coproporphyrinogen III oxidase: PPOX.
Step 8: Coproporphyrin III <=> Fe-coproporphyrin III. Fe-coproporphyrin III + 2 H+ <=> Coproporphyrin III + Fe2+ (R11329, EC 4.99.1.9). Catalysed by protoporphyrin/coproporphyrin ferrochelatase: FECH.
Step 9: Fe-coproporphyrin III <=> Heme. Reaction R11522. No gene is listed for this step.

Reaction sequence 98 (genes listed for only part of it):
Step 1: [Protein]-L-serine + UDP-N-acetyl-D-galactosamine <=> Tn antigen. UDP-N-acetyl-D-galactosamine + [Protein]-L-serine <=> UDP + Tn antigen (R05907, EC 2.4.1.41). Catalysed by polypeptide N-acetylgalactosaminyltransferase: GALNT17 (117867619), GALNT11 (117872021), GALNT15 (117872362), GALNT1 (117872667), GALNT12 (117872726), GALNT14 (117874528), GALNT2 (117874727), GALNT16 (117876865), GALNT18 (117877163), GALNT7 (117878174), GALNTL6 (117878175), 117878326, GALNT10 (117881382), GALNT8 (117884527), GALNT3 (117884842), GALNT13 (117884909), GALNT5 (117885076), GALNT9 (117888068), GALNT6 (117889046).
Step 2: Tn antigen <=> Thomsen-Friedenreich antigen. UDP-D-galactose + Tn antigen <=> UDP + Thomsen-Friedenreich antigen (R05908, EC 2.4.1.122). Catalysed by glycoprotein-N-acetylgalactosamine 3-beta-galactosyltransferase: C1GALT1 (117872242), 117889158, 117889236; C1GALT1-specific chaperone 1: C1GALT1C1 (117883214).
Step 3: Thomsen-Friedenreich antigen <=> (Gal)1 (GalNAc)1 (GlcNAc)1 (Ser/Thr)1. UDP-N-acetyl-D-glucosamine + Thomsen-Friedenreich antigen <=> UDP + G00025 (R05912, EC 2.4.1.102). Catalysed by beta-1,3-galactosyl-O-glycosyl-glycoprotein beta-1,6-N-acetylglucosaminyltransferase: GCNT1 (117879327); N-acetylglucosaminyltransferase 3, mucin type: GCNT3 (117884151); beta-1,6-N-acetylglucosaminyltransferase 4: GCNT4 (117878778).
Step 4: From the product of step 1: Tn antigen <=> (GalNAc)1 (GlcNAc)1 (Ser/Thr)1. Reaction R05909. No gene is listed for this step.
Step 5: (GalNAc)1 (GlcNAc)1 (Ser/Thr)1 <=> (GalNAc)1 (GlcNAc)2 (Ser/Thr)1. UDP-N-acetyl-D-glucosamine + G00028 <=> UDP + G00029 (R05915, EC 2.4.1.148). Catalysed by N-acetylglucosaminyltransferase 3, mucin type: GCNT3.
Step 6: From the product of step 1: Tn antigen <=> (GalNAc)1 (GlcNAc)1 (Ser/Thr)1. UDP-N-acetyl-D-glucosamine + Tn antigen <=> UDP + G00031 (R05910, EC 2.4.1.102). Catalysed by beta-1,3-galactosyl-O-glycosyl-glycoprotein beta-1,6-N-acetylglucosaminyltransferase: GCNT1.

Reaction sequence 99 (genes listed for only part of it):
Step 1: Progesterone <=> 17alpha-Hydroxyprogesterone. Progesterone + [Reduced NADPH---hemoprotein reductase] + Oxygen <=> 17alpha-Hydroxyprogesterone + [Oxidized NADPH---hemoprotein reductase] + H2O (R02211, EC 1.14.14.19). Catalysed by steroid 17alpha-monooxygenase / 17alpha-hydroxyprogesterone deacetylase: 117880996.
Step 2: 17alpha-Hydroxyprogesterone <=> 11-Deoxycortisol. Reaction R03326. No gene is listed for this step.
Step 3: 11-Deoxycortisol <=> Cortisol. 11-Deoxycortisol + 2 Reduced ferredoxin + Oxygen + 2 H+ <=> Cortisol + 2 Oxidized ferredoxin + H2O (R02843, EC 1.14.15.4). Catalysed by steroid 11beta-monooxygenase: 117873891.
Step 4: Cortisol <=> Cortisone. Cortisol + NAD+ <=> Cortisone + NADH + H+ (R02834, EC 1.1.1.-). Catalysed by corticosteroid 11-beta-dehydrogenase isozyme 2: HSD11B2 (117886527). Alternatively: Cortisol + NADP+ <=> Cortisone + NADPH + H+ (R02836, EC 1.1.1.146). Catalysed by corticosteroid 11-beta-dehydrogenase isozyme 1: HSD11B1L (117868879), HSD11B1 (117877446), 117877448, 117888056.

Reaction sequence 100 (genes listed for only part of it):
Step 1: Betaine <=> N,N-Dimethylglycine. Reaction R13016. No gene is listed for this step.
Step 2: N,N-Dimethylglycine <=> Sarcosine. Reaction R01565 (DMGDH), as in step 2 of reaction sequence 75.
Step 3: Sarcosine <=> Glycine. Sarcosine + H2O + Oxygen <=> Glycine + Formaldehyde + Hydrogen peroxide (R00610, EC 1.5.3.1). Catalysed by sarcosine oxidase / L-pipecolate oxidase: PIPOX (117867606).
Step 4: Glycine <=> L-Serine. Reaction R00945 (SHMT1), as in step 1 of reaction sequence 36.
Step 5: L-Serine <=> Pyruvate. L-Serine <=> Pyruvate + Ammonia (R00220, EC 4.3.1.17, 4.3.1.19). Catalysed by threonine dehydratase: 117879994; L-serine/L-threonine ammonia-lyase: SDSL (117888279), 117888329.

Reaction sequence 101:
Step 1: Dimethylallyl diphosphate + Isopentenyl diphosphate <=> Geranyl diphosphate. Dimethylallyl diphosphate + Isopentenyl diphosphate <=> Diphosphate + Geranyl diphosphate (R01658, EC 2.5.1.1). Catalysed by geranylgeranyl diphosphate synthase, type III: GGPS1 (117874694).
Step 2: Geranyl diphosphate + Isopentenyl diphosphate <=> trans,trans-Farnesyl diphosphate. Geranyl diphosphate + Isopentenyl diphosphate <=> Diphosphate + trans,trans-Farnesyl diphosphate (R02003, EC 2.5.1.10). Catalysed by geranylgeranyl diphosphate synthase, type III: GGPS1.
Step 3: trans,trans-Farnesyl diphosphate + Isopentenyl diphosphate <=> Geranylgeranyl diphosphate. trans,trans-Farnesyl diphosphate + Isopentenyl diphosphate <=> Diphosphate + Geranylgeranyl diphosphate (R02061, EC 2.5.1.29). Catalysed by geranylgeranyl diphosphate synthase, type III: GGPS1.

Reaction sequence 102 (genes listed for only part of it):
Step 1: [Protein]-L-serine <=> (Xyl)1 (Ser)1. UDP-D-xylose + [Protein]-L-serine <=> UDP + G00154 (R05925, EC 2.4.2.26). Catalysed by protein xylosyltransferase: XYLT1 (117883754), XYLT2 (117887379).
Step 2: (Xyl)1 (Ser)1 <=> (Gal)1 (Xyl)1 (Ser)1. UDP-D-galactose + G00154 <=> UDP + G00155 (R05926, EC 2.4.1.133). Catalysed by xylosylprotein 4-beta-galactosyltransferase: B4GALT7 (117881824).
Step 3: (Gal)1 (Xyl)1 (Ser)1 <=> (Gal)2 (Xyl)1 (Ser)1. UDP-D-galactose + G00155 <=> UDP + G00156 (R05927, EC 2.4.1.134). Catalysed by galactosylxylosylprotein 3-beta-galactosyltransferase: B3GALT6 (117867974).
Step 4: (Gal)2 (Xyl)1 (Ser)1 <=> (Gal)2 (GlcA)1 (Xyl)1 (Ser)1. Reaction R05928. No gene is listed for this step.

Reaction sequence 103 (genes listed for only part of it):
Step 1: L-Tryptophan <=> 5-Hydroxy-L-tryptophan. Tetrahydrobiopterin + L-Tryptophan + Oxygen <=> 5-Hydroxy-L-tryptophan + Dihydrobiopterin + H2O (R01814, EC 1.14.16.4). Catalysed by tryptophan 5-monooxygenase: TPH1 (117877260), TPH2 (117877915).
Step 2: 5-Hydroxy-L-tryptophan <=> Serotonin. 5-Hydroxy-L-tryptophan <=> Serotonin + CO2 (R02701, EC 4.1.1.28). Catalysed by aromatic-L-amino-acid/L-tryptophan decarboxylase: 117872653.
Step 3: Serotonin <=> N-Acetylserotonin. Acetyl-CoA + Serotonin <=> CoA + N-Acetylserotonin (R02911, EC 2.3.1.87). Catalysed by arylalkylamine N-acetyltransferase: AANAT (117887303).
Step 4: N-Acetylserotonin <=> Melatonin. Reaction R03130. No gene is listed for this step.

Reaction sequence 104 (genes listed for only part of it):
Step 1: Octanoyl-[acp] <=> [Lipoyl-carrier protein E2]-N6-octanoyl-L-lysine. Octanoyl-[acp] + Lipoyl-carrier protein E2 <=> [Lipoyl-carrier protein E2]-N6-octanoyl-L-lysine + Acyl-carrier protein (R12427, EC 2.3.1.181). Catalysed by lipoyltransferase 1: LIPT1 (117870699).
Step 2: [Lipoyl-carrier protein E2]-N6-octanoyl-L-lysine <=> Enzyme N6-(dihydrolipoyl)lysine. [Lipoyl-carrier protein E2]-N6-octanoyl-L-lysine + [Fe-S] cluster scaffold protein carrying a [4Fe-4S]2+ cluster + 2 S-Adenosyl-L-methionine + 2 Reduced [2Fe-2S] ferredoxin + 8 H+ <=> Enzyme N6-(dihydrolipoyl)lysine + [Fe-S] cluster scaffold protein + 2 Hydrogen sulfide + 4 Fe2+ + 2 L-Methionine + 2 5'-Deoxyadenosine + 2 Oxidized [2Fe-2S] ferredoxin (R12423, EC 2.8.1.8). Catalysed by lipoyl synthase: LIAS (117877709).
Step 3: From the substrate of step 1: Octanoyl-[acp] <=> [Glycine cleavage system H]-N6-octanoyl-L-lysine. Reaction R12428. No gene is listed for this step.
Step 4: [Glycine cleavage system H]-N6-octanoyl-L-lysine <=> Dihydrolipoylprotein. [Glycine cleavage system H]-N6-octanoyl-L-lysine + [Fe-S] cluster scaffold protein carrying a [4Fe-4S]2+ cluster + 2 S-Adenosyl-L-methionine + 2 Reduced [2Fe-2S] ferredoxin + 8 H+ <=> Dihydrolipoylprotein + [Fe-S] cluster scaffold protein + 2 Hydrogen sulfide + 4 Fe2+ + 2 L-Methionine + 2 5'-Deoxyadenosine + 2 Oxidized [2Fe-2S] ferredoxin (R12424, EC 2.8.1.8). Catalysed by lipoyl synthase: LIAS.

Reaction sequence 105 (genes listed for only part of it):
Step 1: Cholic acid <=> Choloyl-CoA. Reaction R02794. No gene is listed for this step.
Step 2: Choloyl-CoA <=> Taurocholate. Choloyl-CoA + Taurine <=> CoA + Taurocholate (R03720, EC 2.3.1.65). Catalysed by bile acid-CoA:amino acid N-acyltransferase: 117876003, BAAT.
Step 3: From the product of step 1: Choloyl-CoA <=> Glycocholate. Choloyl-CoA + Glycine <=> CoA + Glycocholate (R03718, EC 2.3.1.65). Catalysed by bile acid-CoA:amino acid N-acyltransferase: 117876003, BAAT.

Reaction sequence 106 (genes listed for only part of it):
Step 1: Phosphatidate <=> CDP-diacylglycerol. CTP + Phosphatidate <=> Diphosphate + CDP-diacylglycerol (R01799, EC 2.7.7.41). Catalysed by phosphatidate cytidylyltransferase: CDS2 (117872927), CDS1 (117878266).
Step 2: CDP-diacylglycerol <=> Phosphatidylserine. Reaction R01800. No gene is listed for this step.
Step 3: Phosphatidylserine <=> Phosphatidylethanolamine. Phosphatidylserine <=> Phosphatidylethanolamine + CO2 (R02055, EC 4.1.1.65). Catalysed by phosphatidylserine decarboxylase: 117876283, PISD (117887960).

This pathway is Metabolic pathways - Trachemys scripta elegans (red-eared slider).
KEGG pathway tst01100
